A KEGG organism pathway
Organism: Xanthomonas hortorum (Prokaryotes > Bacteria > other Gammaproteobacteria > Xanthomonas)
The steps and any description are KEGG's general ones. This genome's genes are matched to them by orthology.

Reactions
  epsilon-Caprolactone => 6-Hydroxyhexanoic acid. epsilon-Caprolactone + H2O <=> 6-Hydroxyhexanoic acid (R03751, EC 3.1.1.17). Catalysed by gluconolactonase: XJ27_10960, XJ27_14895.
  5-Carboxy-2-pentenoyl-CoA => (3S)-3-Hydroxyadipyl-CoA. 5-Carboxy-2-pentenoyl-CoA + H2O <=> (3S)-3-Hydroxyadipyl-CoA (R06942, EC 4.2.1.17). Catalysed by 3-hydroxyacyl-CoA dehydrogenase / enoyl-CoA hydratase / 3-hydroxybutyryl-CoA epimerase: XJ27_08480.
  (3S)-3-Hydroxyadipyl-CoA => 3-Oxoadipyl-CoA. (3S)-3-Hydroxyadipyl-CoA + NAD+ <=> 3-Oxoadipyl-CoA + NADH + H+ (R06941, EC 1.1.1.35). Catalysed by 3-hydroxyacyl-CoA dehydrogenase / enoyl-CoA hydratase / 3-hydroxybutyryl-CoA epimerase: XJ27_08480.

Name of this pathway: Caprolactam degradation - Xanthomonas hortorum
KEGG pathway xhr00930
Class: Metabolism > Xenobiotics biodegradation and metabolism
